A KEGG organism pathway
Organism: Pseudoalteromonas sp. 13-15
Genes are placed on KEGG's reference pathway by orthology. The organism may not use every step.
Only part of this genome's gene assignments is listed here.

## Reactions
* alpha-D-Glucosamine 1-phosphate => N-Acetyl-alpha-D-glucosamine 1-phosphate. Acetyl-CoA + alpha-D-Glucosamine 1-phosphate <=> CoA + N-Acetyl-alpha-D-glucosamine 1-phosphate (R05332, EC 2.3.1.157). Catalysed by bifunctional UDP-N-acetylglucosamine pyrophosphorylase / glucosamine-1-phosphate N-acetyltransferase: ATS72_011385.
* N-Acetyl-alpha-D-glucosamine 1-phosphate => UDP-N-acetyl-alpha-D-glucosamine. UTP + N-Acetyl-alpha-D-glucosamine 1-phosphate <=> Diphosphate + UDP-N-acetyl-alpha-D-glucosamine (R00416, EC 2.7.7.23). Catalysed by bifunctional UDP-N-acetylglucosamine pyrophosphorylase / glucosamine-1-phosphate N-acetyltransferase: ATS72_011385.

This pathway is Biosynthesis of nucleotide sugars - Pseudoalteromonas sp. 13-15.
KEGG pathway psuz01250
Class: Pathway map
